Model Exported from COBRA Toolbox (yms-xjtu/gsmmv1): Galactose metabolism
Organism: an organism or community that the file does not name
6 reactions and 3 genes.

- UDP-glucose <-> UDP-galactose in the cytosol. UDPglucose 4-epimerase (EC 5.1.3.2), encoded by TX73_RS23800 or TX73_RS20675.
- H2O + Stachyose <-> Galactose + Melitose in the cytosol. galactosyl-sucrose hydrolase (EC 3.2.1.22), no gene assigned.
- H2O + Manninotriose <-> Galactose + Melibiose in the cytosol. stachyose galactohydrolase (EC 3.2.1.22), no gene assigned.
- H2O + Melibiose -> D-Glucose + Galactose in the cytosol. melibiose galactohydrolase (EC 3.2.1.22), no gene assigned.
- H2O + Melitose -> Sucrose + Galactose in the cytosol. Raffinose galactohydrolase (EC 3.2.1.22), no gene assigned.
- ATP + D-Tagatose 6-phosphate <-> ADP + H+ + D-Tagatose 1,6-biphosphate in the cytosol. ATP:D-tagatose-6-phosphate 1-phosphotransferase (EC 2.7.1.11), encoded by TX73_RS01970.

Genes: TX73_RS23800, TX73_RS20675, TX73_RS01970